A KEGG organism pathway
Organism: Paenibacillus albus (Prokaryotes > Bacteria > Bacilli > Paenibacillus)
Projected from a reference pathway through KEGG orthologs, so not all of it need apply to this organism.

Reaction sequence 1:
1) Acetyl-[acyl-carrier protein] + Malonyl-[acyl-carrier protein] => Acetoacetyl-[acp]. Acetyl-[acyl-carrier protein] + Malonyl-[acyl-carrier protein] <=> Acetoacetyl-[acp] + CO2 + Acyl-carrier protein (R04355, EC 2.3.1.179). Catalysed by 3-oxoacyl-[acyl-carrier-protein] synthase II: fabF (EJC50_14985), fabF (EJC50_18115).
2) Acetoacetyl-[acp] => (3R)-3-Hydroxybutanoyl-[acyl-carrier protein]. (3R)-3-Hydroxybutanoyl-[acyl-carrier protein] + NADP+ <=> Acetoacetyl-[acp] + NADPH + H+ (R04533, EC 1.1.1.100). Catalysed by 3-oxoacyl-[acyl-carrier protein] reductase: EJC50_10890, EJC50_12390, fabG (EJC50_14975), EJC50_15485, EJC50_17900, EJC50_17950, EJC50_19245, EJC50_24775.
3) (3R)-3-Hydroxybutanoyl-[acyl-carrier protein] => But-2-enoyl-[acyl-carrier protein]. (3R)-3-Hydroxybutanoyl-[acyl-carrier protein] <=> But-2-enoyl-[acyl-carrier protein] + H2O (R04428, EC 4.2.1.59). Catalysed by 3-hydroxyacyl-[acyl-carrier-protein] dehydratase: fabZ (EJC50_01830), fabZ (EJC50_28965).
4) But-2-enoyl-[acyl-carrier protein] => Butyryl-[acp]. Butyryl-[acp] + NAD+ <=> But-2-enoyl-[acyl-carrier protein] + NADH + H+ (R04429, EC 1.3.1.9). Catalysed by enoyl-[acyl-carrier protein] reductase I: fabI (EJC50_07310); enoyl-[acyl-carrier protein] reductase / trans-2-enoyl-CoA reductase (NAD+): EJC50_24280. Alternatively: Butyryl-[acp] + NADP+ <=> But-2-enoyl-[acyl-carrier protein] + NADPH + H+ (R04430, EC 1.3.1.10). Catalysed by enoyl-[acyl-carrier protein] reductase I: fabI.
5) Butyryl-[acp] + Malonyl-[acyl-carrier protein] => 3-Oxohexanoyl-[acp]. Butyryl-[acp] + Malonyl-[acyl-carrier protein] <=> 3-Oxohexanoyl-[acp] + CO2 + Acyl-carrier protein (R04952, EC 2.3.1.179). Catalysed by 3-oxoacyl-[acyl-carrier-protein] synthase II: fabF.
6) 3-Oxohexanoyl-[acp] => (3R)-3-Hydroxyhexanoyl-[acyl-carrier protein]. (3R)-3-Hydroxyhexanoyl-[acyl-carrier protein] + NADP+ <=> 3-Oxohexanoyl-[acp] + NADPH + H+ (R04953, EC 1.1.1.100). Catalysed by 3-oxoacyl-[acyl-carrier protein] reductase: EJC50_10890, EJC50_12390, fabG, EJC50_15485, EJC50_17900, EJC50_17950, EJC50_19245, EJC50_24775.
7) (3R)-3-Hydroxyhexanoyl-[acyl-carrier protein] => trans-Hex-2-enoyl-[acp]. (3R)-3-Hydroxyhexanoyl-[acyl-carrier protein] <=> trans-Hex-2-enoyl-[acp] + H2O (R04954, EC 4.2.1.59). Catalysed by 3-hydroxyacyl-[acyl-carrier-protein] dehydratase: fabZ.
8) trans-Hex-2-enoyl-[acp] => Hexanoyl-[acp]. Hexanoyl-[acp] + NAD+ <=> trans-Hex-2-enoyl-[acp] + NADH + H+ (R04955, EC 1.3.1.9). Catalysed by enoyl-[acyl-carrier protein] reductase I: fabI; enoyl-[acyl-carrier protein] reductase / trans-2-enoyl-CoA reductase (NAD+): EJC50_24280. Alternatively: Hexanoyl-[acp] + NADP+ <=> trans-Hex-2-enoyl-[acp] + NADPH + H+ (R04956, EC 1.3.1.10). Catalysed by enoyl-[acyl-carrier protein] reductase I: fabI.
9) Hexanoyl-[acp] + Malonyl-[acyl-carrier protein] => 3-Oxooctanoyl-[acp]. Hexanoyl-[acp] + Malonyl-[acyl-carrier protein] <=> 3-Oxooctanoyl-[acp] + CO2 + Acyl-carrier protein (R04957, EC 2.3.1.179). Catalysed by 3-oxoacyl-[acyl-carrier-protein] synthase II: fabF.
10) 3-Oxooctanoyl-[acp] => (3R)-3-Hydroxyoctanoyl-[acyl-carrier protein]. (3R)-3-Hydroxyoctanoyl-[acyl-carrier protein] + NADP+ <=> 3-Oxooctanoyl-[acp] + NADPH + H+ (R04536, EC 1.1.1.100). Catalysed by 3-oxoacyl-[acyl-carrier protein] reductase: EJC50_10890, EJC50_12390, fabG, EJC50_15485, EJC50_17900, EJC50_17950, EJC50_19245, EJC50_24775.
11) (3R)-3-Hydroxyoctanoyl-[acyl-carrier protein] => trans-Oct-2-enoyl-[acp]. (3R)-3-Hydroxyoctanoyl-[acyl-carrier protein] <=> trans-Oct-2-enoyl-[acp] + H2O (R04537, EC 4.2.1.59). Catalysed by 3-hydroxyacyl-[acyl-carrier-protein] dehydratase: fabZ.
12) trans-Oct-2-enoyl-[acp] => Octanoyl-[acp]. Octanoyl-[acp] + NAD+ <=> trans-Oct-2-enoyl-[acp] + NADH + H+ (R04958, EC 1.3.1.9). Catalysed by enoyl-[acyl-carrier protein] reductase I: fabI; enoyl-[acyl-carrier protein] reductase / trans-2-enoyl-CoA reductase (NAD+): EJC50_24280. Alternatively: Octanoyl-[acp] + NADP+ <=> trans-Oct-2-enoyl-[acp] + NADPH + H+ (R04959, EC 1.3.1.10). Catalysed by enoyl-[acyl-carrier protein] reductase I: fabI.
13) Octanoyl-[acp] + Malonyl-[acyl-carrier protein] => 3-Oxodecanoyl-[acp]. Octanoyl-[acp] + Malonyl-[acyl-carrier protein] <=> 3-Oxodecanoyl-[acp] + CO2 + Acyl-carrier protein (R04960, EC 2.3.1.179). Catalysed by 3-oxoacyl-[acyl-carrier-protein] synthase II: fabF.
14) 3-Oxodecanoyl-[acp] => (3R)-3-Hydroxydecanoyl-[acyl-carrier protein]. (3R)-3-Hydroxydecanoyl-[acyl-carrier protein] + NADP+ <=> 3-Oxodecanoyl-[acp] + NADPH (R04534, EC 1.1.1.100). Catalysed by 3-oxoacyl-[acyl-carrier protein] reductase: EJC50_10890, EJC50_12390, fabG, EJC50_15485, EJC50_17900, EJC50_17950, EJC50_19245, EJC50_24775.
15) (3R)-3-Hydroxydecanoyl-[acyl-carrier protein] => trans-Dec-2-enoyl-[acp]. (3R)-3-Hydroxydecanoyl-[acyl-carrier protein] <=> trans-Dec-2-enoyl-[acp] + H2O (R04535, EC 4.2.1.59). Catalysed by 3-hydroxyacyl-[acyl-carrier-protein] dehydratase: fabZ.
16) trans-Dec-2-enoyl-[acp] => Decanoyl-[acp]. Decanoyl-[acp] + NAD+ <=> trans-Dec-2-enoyl-[acp] + NADH + H+ (R04961, EC 1.3.1.9). Catalysed by enoyl-[acyl-carrier protein] reductase I: fabI; enoyl-[acyl-carrier protein] reductase / trans-2-enoyl-CoA reductase (NAD+): EJC50_24280. Alternatively: Decanoyl-[acp] + NADP+ <=> trans-Dec-2-enoyl-[acp] + NADPH + H+ (R04962, EC 1.3.1.10). Catalysed by enoyl-[acyl-carrier protein] reductase I: fabI.
17) Decanoyl-[acp] + Malonyl-[acyl-carrier protein] => 3-Oxododecanoyl-[acp]. Decanoyl-[acp] + Malonyl-[acyl-carrier protein] <=> 3-Oxododecanoyl-[acp] + CO2 + Acyl-carrier protein (R04963, EC 2.3.1.179). Catalysed by 3-oxoacyl-[acyl-carrier-protein] synthase II: fabF.
18) 3-Oxododecanoyl-[acp] => (3R)-3-Hydroxydodecanoyl-[acyl-carrier protein]. (3R)-3-Hydroxydodecanoyl-[acyl-carrier protein] + NADP+ <=> 3-Oxododecanoyl-[acp] + NADPH + H+ (R04964, EC 1.1.1.100). Catalysed by 3-oxoacyl-[acyl-carrier protein] reductase: EJC50_10890, EJC50_12390, fabG, EJC50_15485, EJC50_17900, EJC50_17950, EJC50_19245, EJC50_24775.
19) (3R)-3-Hydroxydodecanoyl-[acyl-carrier protein] => trans-Dodec-2-enoyl-[acp]. (3R)-3-Hydroxydodecanoyl-[acyl-carrier protein] <=> trans-Dodec-2-enoyl-[acp] + H2O (R04965, EC 4.2.1.59). Catalysed by 3-hydroxyacyl-[acyl-carrier-protein] dehydratase: fabZ.
20) trans-Dodec-2-enoyl-[acp] => Dodecanoyl-[acyl-carrier protein]. Dodecanoyl-[acyl-carrier protein] + NAD+ <=> trans-Dodec-2-enoyl-[acp] + NADH + H+ (R04724, EC 1.3.1.9). Catalysed by enoyl-[acyl-carrier protein] reductase I: fabI; enoyl-[acyl-carrier protein] reductase / trans-2-enoyl-CoA reductase (NAD+): EJC50_24280. Alternatively: Dodecanoyl-[acyl-carrier protein] + NADP+ <=> trans-Dodec-2-enoyl-[acp] + NADPH + H+ (R04725, EC 1.3.1.10). Catalysed by enoyl-[acyl-carrier protein] reductase I: fabI.
21) Dodecanoyl-[acyl-carrier protein] + Malonyl-[acyl-carrier protein] => 3-Oxotetradecanoyl-[acp]. Dodecanoyl-[acyl-carrier protein] + Malonyl-[acyl-carrier protein] <=> 3-Oxotetradecanoyl-[acp] + CO2 + Acyl-carrier protein (R04726, EC 2.3.1.179). Catalysed by 3-oxoacyl-[acyl-carrier-protein] synthase II: fabF.
22) 3-Oxotetradecanoyl-[acp] => (3R)-3-Hydroxytetradecanoyl-[acyl-carrier protein]. (3R)-3-Hydroxytetradecanoyl-[acyl-carrier protein] + NADP+ <=> 3-Oxotetradecanoyl-[acp] + NADPH + H+ (R04566, EC 1.1.1.100). Catalysed by 3-oxoacyl-[acyl-carrier protein] reductase: EJC50_10890, EJC50_12390, fabG, EJC50_15485, EJC50_17900, EJC50_17950, EJC50_19245, EJC50_24775.
23) (3R)-3-Hydroxytetradecanoyl-[acyl-carrier protein] => trans-Tetradec-2-enoyl-[acp]. (3R)-3-Hydroxytetradecanoyl-[acyl-carrier protein] <=> trans-Tetradec-2-enoyl-[acp] + H2O (R04568, EC 4.2.1.59). Catalysed by 3-hydroxyacyl-[acyl-carrier-protein] dehydratase: fabZ.
24) trans-Tetradec-2-enoyl-[acp] => Tetradecanoyl-[acp]. Tetradecanoyl-[acp] + NAD+ <=> trans-Tetradec-2-enoyl-[acp] + NADH + H+ (R04966, EC 1.3.1.9). Catalysed by enoyl-[acyl-carrier protein] reductase I: fabI; enoyl-[acyl-carrier protein] reductase / trans-2-enoyl-CoA reductase (NAD+): EJC50_24280. Alternatively: Tetradecanoyl-[acp] + NADP+ <=> trans-Tetradec-2-enoyl-[acp] + NADPH + H+ (R04967, EC 1.3.1.10). Catalysed by enoyl-[acyl-carrier protein] reductase I: fabI.
25) Tetradecanoyl-[acp] + Malonyl-[acyl-carrier protein] => 3-Oxohexadecanoyl-[acp]. Tetradecanoyl-[acp] + Malonyl-[acyl-carrier protein] <=> 3-Oxohexadecanoyl-[acp] + CO2 + Acyl-carrier protein (R04968, EC 2.3.1.179). Catalysed by 3-oxoacyl-[acyl-carrier-protein] synthase II: fabF.
26) 3-Oxohexadecanoyl-[acp] => (3R)-3-Hydroxypalmitoyl-[acyl-carrier protein]. (3R)-3-Hydroxypalmitoyl-[acyl-carrier protein] + NADP+ <=> 3-Oxohexadecanoyl-[acp] + NADPH + H+ (R04543, EC 1.1.1.100). Catalysed by 3-oxoacyl-[acyl-carrier protein] reductase: EJC50_10890, EJC50_12390, fabG, EJC50_15485, EJC50_17900, EJC50_17950, EJC50_19245, EJC50_24775.
27) (3R)-3-Hydroxypalmitoyl-[acyl-carrier protein] => trans-Hexadec-2-enoyl-[acp]. (3R)-3-Hydroxypalmitoyl-[acyl-carrier protein] <=> trans-Hexadec-2-enoyl-[acp] + H2O (R04544, EC 4.2.1.59). Catalysed by 3-hydroxyacyl-[acyl-carrier-protein] dehydratase: fabZ.
28) trans-Hexadec-2-enoyl-[acp] => Hexadecanoyl-[acp]. Hexadecanoyl-[acp] + NAD+ <=> trans-Hexadec-2-enoyl-[acp] + NADH + H+ (R04969, EC 1.3.1.9). Catalysed by enoyl-[acyl-carrier protein] reductase I: fabI; enoyl-[acyl-carrier protein] reductase / trans-2-enoyl-CoA reductase (NAD+): EJC50_24280. Alternatively: Hexadecanoyl-[acp] + NADP+ <=> trans-Hexadec-2-enoyl-[acp] + NADPH + H+ (R04970, EC 1.3.1.10). Catalysed by enoyl-[acyl-carrier protein] reductase I: fabI.

Reaction sequence 2 (genes listed for only part of it):
1) Acetyl-CoA => Malonyl-CoA. ATP + Acetyl-CoA + HCO3- <=> ADP + Orthophosphate + Malonyl-CoA (R00742, EC 6.4.1.2). Catalysed by acetyl-CoA carboxylase, biotin carboxylase subunit: accC (EJC50_13920); acetyl-CoA carboxylase carboxyl transferase subunit alpha: EJC50_11620; acetyl-CoA carboxylase carboxyl transferase subunit beta: EJC50_11615; acetyl-CoA carboxylase biotin carboxyl carrier protein: accB (EJC50_13915).
2) Malonyl-CoA => Malonyl-[acyl-carrier protein]. Malonyl-CoA + Acyl-carrier protein <=> CoA + Malonyl-[acyl-carrier protein] (R01626, EC 2.3.1.39). Catalysed by [acyl-carrier-protein] S-malonyltransferase: fabD (EJC50_14970).
3) From the substrate of step 1: Acetyl-CoA => Acetyl-[acyl-carrier protein]. Reaction R01624. No gene is listed for this step.
4) Acetyl-[acyl-carrier protein] + Malonyl-[acyl-carrier protein] => Acetoacetyl-[acp]. Reaction R04355 (fabF), as in step 1 of reaction sequence 1.
- Alternative to steps 3-4: Acetyl-CoA + Malonyl-[acyl-carrier protein] => Acetoacetyl-[acp]. Acetyl-CoA + Malonyl-[acyl-carrier protein] <=> Acetoacetyl-[acp] + CoA + CO2 (R10707, EC 2.3.1.180). Catalysed by 3-oxoacyl-[acyl-carrier-protein] synthase III: EJC50_14965, EJC50_26005.

Further reactions:
- (S)-3-Hydroxyhexadecanoyl-CoA <=> 3-Oxopalmitoyl-CoA. (S)-3-Hydroxyhexadecanoyl-CoA + NAD+ <=> 3-Oxopalmitoyl-CoA + NADH + H+ (R04737, EC 1.1.1.35). Catalysed by 3-hydroxyacyl-CoA dehydrogenase: EJC50_07060.
- 3-Oxopalmitoyl-CoA <=> Tetradecanoyl-CoA + Acetyl-CoA. Tetradecanoyl-CoA + Acetyl-CoA <=> CoA + 3-Oxopalmitoyl-CoA (R03991, EC 2.3.1.16). Catalysed by acetyl-CoA acyltransferase: EJC50_07065.
- (S)-3-Hydroxytetradecanoyl-CoA <=> 3-Oxotetradecanoyl-CoA. (S)-3-Hydroxytetradecanoyl-CoA + NAD+ <=> 3-Oxotetradecanoyl-CoA + NADH (R04739, EC 1.1.1.35). Catalysed by 3-hydroxyacyl-CoA dehydrogenase: EJC50_07060.
- 3-Oxotetradecanoyl-CoA <=> Lauroyl-CoA + Acetyl-CoA. Lauroyl-CoA + Acetyl-CoA <=> CoA + 3-Oxotetradecanoyl-CoA (R03858, EC 2.3.1.16). Catalysed by acetyl-CoA acyltransferase: EJC50_07065.
- (S)-3-Hydroxydodecanoyl-CoA <=> 3-Oxododecanoyl-CoA. (S)-3-Hydroxydodecanoyl-CoA + NAD+ <=> 3-Oxododecanoyl-CoA + NADH + H+ (R04741, EC 1.1.1.35). Catalysed by 3-hydroxyacyl-CoA dehydrogenase: EJC50_07060.
- 3-Oxododecanoyl-CoA <=> Decanoyl-CoA + Acetyl-CoA. Decanoyl-CoA + Acetyl-CoA <=> CoA + 3-Oxododecanoyl-CoA (R04742, EC 2.3.1.16). Catalysed by acetyl-CoA acyltransferase: EJC50_07065.
- (S)-Hydroxydecanoyl-CoA <=> 3-Oxodecanoyl-CoA. (S)-Hydroxydecanoyl-CoA + NAD+ <=> 3-Oxodecanoyl-CoA + NADH + H+ (R04743, EC 1.1.1.35). Catalysed by 3-hydroxyacyl-CoA dehydrogenase: EJC50_07060.
- 3-Oxodecanoyl-CoA <=> Octanoyl-CoA + Acetyl-CoA. Octanoyl-CoA + Acetyl-CoA <=> CoA + 3-Oxodecanoyl-CoA (R03778, EC 2.3.1.16). Catalysed by acetyl-CoA acyltransferase: EJC50_07065.
- (S)-3-Hydroxyoctanoyl-CoA <=> 3-Oxooctanoyl-CoA. (S)-3-Hydroxyoctanoyl-CoA + NAD+ <=> 3-Oxooctanoyl-CoA + NADH + H+ (R04745, EC 1.1.1.35). Catalysed by 3-hydroxyacyl-CoA dehydrogenase: EJC50_07060.
- 3-Oxooctanoyl-CoA <=> Hexanoyl-CoA + Acetyl-CoA. Hexanoyl-CoA + Acetyl-CoA <=> CoA + 3-Oxooctanoyl-CoA (R04747, EC 2.3.1.16). Catalysed by acetyl-CoA acyltransferase: EJC50_07065.
- Hexanoyl-CoA => trans-Hex-2-enoyl-CoA. Hexanoyl-CoA + FAD <=> trans-Hex-2-enoyl-CoA + FADH2 (R04751, EC 1.3.8.1). Catalysed by butyryl-CoA dehydrogenase: EJC50_08495.
- (S)-Hydroxyhexanoyl-CoA <=> 3-Oxohexanoyl-CoA. (S)-Hydroxyhexanoyl-CoA + NAD+ <=> 3-Oxohexanoyl-CoA + NADH + H+ (R04748, EC 1.1.1.35). Catalysed by 3-hydroxyacyl-CoA dehydrogenase: EJC50_07060.
- 3-Oxohexanoyl-CoA <=> Butanoyl-CoA + Acetyl-CoA. Acetyl-CoA + Butanoyl-CoA <=> CoA + 3-Oxohexanoyl-CoA (R01177, EC 2.3.1.16, 2.3.1.9). Catalysed by acetyl-CoA C-acetyltransferase: EJC50_08500, EJC50_19560; acetyl-CoA acyltransferase: EJC50_07065.
- Butanoyl-CoA <=> Crotonoyl-CoA. Butanoyl-CoA + FAD <=> FADH2 + Crotonoyl-CoA (R01175, EC 1.3.8.1). Catalysed by butyryl-CoA dehydrogenase: EJC50_08495.
- (S)-3-Hydroxybutanoyl-CoA <=> Acetoacetyl-CoA. (S)-3-Hydroxybutanoyl-CoA + NAD+ <=> Acetoacetyl-CoA + NADH + H+ (R01975, EC 1.1.1.35). Catalysed by 3-hydroxyacyl-CoA dehydrogenase: EJC50_07060.
- Acetoacetyl-CoA <=> Acetyl-CoA. 2 Acetyl-CoA <=> CoA + Acetoacetyl-CoA (R00238, EC 2.3.1.16, 2.3.1.9). Catalysed by acetyl-CoA C-acetyltransferase: EJC50_08500, EJC50_19560; acetyl-CoA acyltransferase: EJC50_07065.
- Hexadecanoic acid => Palmitoyl-CoA. ATP + Hexadecanoic acid + CoA <=> AMP + Palmitoyl-CoA + Diphosphate (R01280, EC 6.2.1.3). Catalysed by long-chain-fatty-acid---CoA ligase: EJC50_07075.
- Hexadecanoyl-[acp] => 3-Oxostearoyl-[acp]. Hexadecanoyl-[acp] + Malonyl-[acyl-carrier protein] <=> 3-Oxostearoyl-[acp] + Acyl-carrier protein + CO2 (R07762, EC 2.3.1.179). Catalysed by 3-oxoacyl-[acyl-carrier-protein] synthase II: fabF.
- 3-Oxostearoyl-[acp] => (3R)-3-Hydroxyoctadecanoyl-[acyl-carrier protein]. 3-Oxostearoyl-[acp] + NADPH + H+ <=> (3R)-3-Hydroxyoctadecanoyl-[acyl-carrier protein] + NADP+ (R07763, EC 1.1.1.100). Catalysed by 3-oxoacyl-[acyl-carrier protein] reductase: EJC50_10890, EJC50_12390, fabG, EJC50_15485, EJC50_17900, EJC50_17950, EJC50_19245, EJC50_24775.
- (3R)-3-Hydroxyoctadecanoyl-[acyl-carrier protein] => (2E)-Octadecenoyl-[acp]. (3R)-3-Hydroxyoctadecanoyl-[acyl-carrier protein] <=> (2E)-Octadecenoyl-[acp] + H2O (R07764, EC 2.3.1.-, 4.2.1.-). Catalysed by 3-hydroxyacyl-[acyl-carrier-protein] dehydratase: fabZ.
- (2E)-Octadecenoyl-[acp] => Octadecanoyl-[acyl-carrier protein]. (2E)-Octadecenoyl-[acp] + NADH + H+ <=> Octadecanoyl-[acyl-carrier protein] + NAD+ (R07765, EC 1.3.1.9). Catalysed by enoyl-[acyl-carrier protein] reductase I: fabI.

The pathway described above: Fatty acid metabolism - Paenibacillus albus
KEGG pathway palb01212
Class: Pathway map

Modules complete in this genome:
- beta-Oxidation, acyl-CoA synthesis (M00086)
- Fatty acid biosynthesis, initiation (M00082)
- Fatty acid biosynthesis, elongation (M00083)
